sucrose degradation III (sucrose invertase) in [Clostridium] innocuum
Subsystem of I46 (AGStecher/OMM12-Resource), a genome-scale metabolic model of [Clostridium] innocuum. It holds 9 reactions and 2 genes.

reaction | equation | compartment | EC | gene rule | PMID
rxn00558_c0: D-glucose-6-phosphate aldose-ketose-isomerase | D-glucose-6-phosphate <-> D-fructose-6-phosphate | cytosol | 5.3.1.9 | - | -
rxn02380_c0: beta-D-Glucose 6-phosphate ketol-isomerase | beta-D-Glucose 6-phosphate <-> D-fructose-6-phosphate | cytosol | 5.3.1.9 | - | -
rxn00575_c0: sucrose glucohydrolase | H2O + Sucrose -> D-Glucose + D-Fructose | cytosol | 3.2.1.26, 3.2.1.48 | QQR25392_1 or QQR28236_1 | -
rxn00547_c0: ATP:D-fructose 6-phosphotransferase | ATP + D-Fructose -> H+ + ADP + D-fructose-6-phosphate | cytosol | 2.7.1.4 | - | -
rxn15081_c0: ATP:D-fructose 6-phosphotransferase | ATP + D-Fructose -> H+ + ADP + 6-O-phosphonato-beta-D-fructofuranose | cytosol | 2.7.1.4 | - | -
rxn15364_c0: alpha-D-Glucose 6-phosphate ketol-isomerase | 6-O-phosphonato-alpha-D-glucopyranose <-> 6-O-phosphonato-beta-D-fructofuranose | cytosol | 5.3.1.9 | - | -
rxn01977_c0: alpha-D-Glucose 6-phosphate ketol-isomerase | D-glucose-6-phosphate <-> beta-D-Glucose 6-phosphate | cytosol | 5.3.1.9 | - | -
rxn15069_c0: sucrose alpha-glucohydrolase | H2O + Sucrose -> ALPHA-D-GLUCOSE + FRUCTOSE | cytosol | 3.2.1.26, 3.2.1.48 | QQR25392_1 | -
rxn15435_c0: ATP:D-fructose 6-phosphotransferase | ATP + FRUCTOSE -> H+ + ADP + 6-O-phosphonato-beta-D-fructofuranose | cytosol | 2.7.1.4 | - | -

Genes: QQR25392_1, QQR28236_1